One subsystem of SRR9205633.asm1 (Gibbons-Lab/2021_microbiome_course_data), a genome-scale metabolic model of an organism or community that the file does not name: 7 reactions and 7 genes.
The model file names no subsystems; reactions are grouped by the subsystem or pathway that their identifiers have in BiGG, VMH, KEGG or MetaCyc, so a group may be only a fragment of its pathway.

1. A6PAG
   ATP + D-Galactose => ADP + D-Galactose 6-phosphate + H+  (cytosol)

2. CD6P
   CTP + D-Fructose 6-phosphate => CDP + D-Fructose 1,6-bisphosphate + H+  (cytosol)
   Genes: k141_54_282

3. D Fructose 1 phosphate D glyceraldehyde 3 phosphate lyase, EC 4.1.2.13
   D-Fructose 1-phosphate <=> Dihydroxyacetone phosphate + D-Glyceraldehyde  (cytosol)
   Genes: k141_36_376

4. ID6P
   D-Fructose 6-phosphate + ITP => D-Fructose 1,6-bisphosphate + H+ + IDP  (cytosol)
   Genes: k141_54_282

5. Mannose 1 phosphate guanylyltransferase, EC 2.7.7.13
   GTP + H+ + D-Mannose 1-phosphate => GDP-D-mannose + Diphosphate  (cytosol)
   Genes: k141_36_61 or k141_43_74 or k141_54_205

6. D sorbitol dehydrogenase  D fructose producing, EC 1.1.1.14, 1.1.1.15
   Nicotinamide adenine dinucleotide + D-Sorbitol => D-Fructose + H+ + Nicotinamide adenine dinucleotide - reduced  (cytosol)
   Genes: k141_43_162 or k141_8_51

7. UTP:D-fructose-6-phosphate 1-phosphotransferase EC:2.7.1.11
   D-Fructose 6-phosphate + UTP => D-Fructose 1,6-bisphosphate + H+ + UDP  (cytosol)
   Genes: k141_54_282

Subsystem: Fructose and mannose metabolism